One subsystem of The Consensus Genome-Scale Metabolic Model of Yeast (SysBioChalmers/overflow), a genome-scale metabolic model of Saccharomyces cerevisiae S288C: 16 reactions and 9 genes.

1. acetylglutamate kinase, EC 1.2.1.38, 2.7.2.8
   3.4224 prot_Q01217 [cytoplasm] + ATP [mitochondrion] + N-acetyl-L-glutamate [mitochondrion] -> ADP [mitochondrion] + N-acetyl-L-gamma-glutamyl phosphate [mitochondrion]
   Genes: ARG56 [YER069W]

2. N-acetyl-g-glutamyl-phosphate reductase, EC 1.2.1.38, 2.7.2.8
   3.4224 prot_Q01217 [cytoplasm] + H+ [mitochondrion] + N-acetyl-L-gamma-glutamyl phosphate [mitochondrion] + NADPH [mitochondrion] -> 2-acetamido-5-oxopentanoate [mitochondrion] + NADP(+) [mitochondrion] + phosphate [mitochondrion]
   Genes: ARG56 [YER069W]

3. acteylornithine transaminase, EC 2.6.1.11
   5.83646 prot_P18544 [cytoplasm] + 2-acetamido-5-oxopentanoate [mitochondrion] + L-glutamate [mitochondrion] -> 2-oxoglutarate [mitochondrion] + N(2)-acetyl-L-ornithine [mitochondrion]
   Genes: ARG8 [YOL140W]

4. ornithine transacetylase, EC 2.3.1.1, 2.3.1.35
   0.635952 prot_Q04728 [cytoplasm] + L-glutamate [mitochondrion] + N(2)-acetyl-L-ornithine [mitochondrion] -> N-acetyl-L-glutamate [mitochondrion] + ornithine [mitochondrion]
   Genes: ARG7 [YMR062C]

5. N-acteylglutamate synthase (reversible), EC 2.3.1.1, 2.3.1.35
   23.3654 prot_P40360 [cytoplasm] + CoA [mitochondrion] + H+ [mitochondrion] + N-acetyl-L-glutamate [mitochondrion] -> acetyl-CoA [mitochondrion] + L-glutamate [mitochondrion]
   Genes: ARG2 [YJL071W]

6. N-acteylglutamate synthase, EC 2.3.1.1, 2.3.1.35
   82.8409 prot_P40360 [cytoplasm] + acetyl-CoA [mitochondrion] + L-glutamate [mitochondrion] -> CoA [mitochondrion] + H+ [mitochondrion] + N-acetyl-L-glutamate [mitochondrion]
   Genes: ARG2 [YJL071W]

7. N-acteylglutamate synthase (reversible), EC 2.3.1.1, 2.3.1.35
   0.635952 prot_Q04728 [cytoplasm] + CoA [mitochondrion] + H+ [mitochondrion] + N-acetyl-L-glutamate [mitochondrion] -> acetyl-CoA [mitochondrion] + L-glutamate [mitochondrion]
   Genes: ARG7 [YMR062C]

8. N-acteylglutamate synthase, EC 2.3.1.1, 2.3.1.35
   0.635952 prot_Q04728 [cytoplasm] + acetyl-CoA [mitochondrion] + L-glutamate [mitochondrion] -> CoA [mitochondrion] + H+ [mitochondrion] + N-acetyl-L-glutamate [mitochondrion]
   Genes: ARG7 [YMR062C]

9. allophanate hydrolase, EC 3.5.1.54, 6.3.4.6
   1.75201 prot_P32528 + 3 H+ + H2O + urea-1-carboxylic acid -> 2 ammonium + 2 CO2  (cytoplasm)
   Genes: DUR12 [YBR208C]

10. arginase, EC 3.5.3.1
   36.6893 prot_P00812 + H2O + L-arginine -> ornithine + urea  (cytoplasm)
   Genes: CAR1 [YPL111W]

11. ornithine carbamoyltransferase, EC 2.1.3.3
   0.00309191 prot_P05150 + carbamoyl phosphate + ornithine -> H+ + L-citrulline + phosphate  (cytoplasm)
   Genes: ARG3 [YJL088W]

12. argininosuccinate synthase, EC 6.3.4.5
   16.375 prot_P22768 + ATP + L-aspartate + L-citrulline -> (N(omega)-L-arginino)succinic acid + AMP + diphosphate + H+  (cytoplasm)
   Genes: ARG1 [YOL058W]
   Evidence: PMID 35347
   Note: MetaNetX ID curated (PR #220)

13. argininosuccinate lyase, EC 4.3.2.1
   0.0049288 prot_P04076 + (N(omega)-L-arginino)succinic acid -> fumarate + L-arginine  (cytoplasm)
   Genes: ARG4 [YHR018C]
   Note: MetaNetX ID curated (PR #220)

14. argininosuccinate lyase (reversible), EC 4.3.2.1
   0.0049288 prot_P04076 + fumarate + L-arginine -> (N(omega)-L-arginino)succinic acid  (cytoplasm)
   Genes: ARG4 [YHR018C]
   Note: MetaNetX ID curated (PR #220)

15. argininosuccinate synthase (reversible), EC 6.3.4.5
   5.82621 prot_P22768 + (N(omega)-L-arginino)succinic acid + AMP + diphosphate + H+ -> ATP + L-aspartate + L-citrulline  (cytoplasm)
   Genes: ARG1 [YOL058W]
   Evidence: PMID 35347
   Note: MetaNetX ID curated (PR #220)

16. urea carboxylase, EC 3.5.1.54, 6.3.4.6
   0.26596 prot_P32528 + ATP + bicarbonate + urea -> ADP + H+ + phosphate + urea-1-carboxylic acid  (cytoplasm)
   Genes: DUR12 [YBR208C]

Genes: ARG56, ARG8, DUR12, CAR1, ARG4, ARG1, ARG2, ARG7, ARG3

Subsystem: Arginine biosynthesis